One subsystem of Generated by homology with MetaCyc database (JunGeng/Microbiota-D3), a genome-scale metabolic model of Ruminococcus sp.: 6 reactions and 7 genes.

1. glyceraldehyde-3-phosphate dehydrogenase;NAD-dependent glyceraldehyde-3-phosphate dehydrogenase;NAD+-dependent glyceraldehyde-3-phosphate dehydrogenase;glyceraldehyde 3-phosphate dehydrogenase, EC 1.2.1.12
   D-glyceraldehyde 3-phosphate + NAD+ + phosphate <-> 3-phospho-D-glyceroyl-phosphate + NADH + H+  (system)
   Genes: YP_007784837.1

2. phosphoglycerate kinase;3-phosphoglycerate kinase, EC 2.7.2.3
   ATP + 3-phospho-D-glycerate <-> ADP + 3-phospho-D-glyceroyl-phosphate  (system)
   Genes: YP_007784838.1

3. 2,3-bisphosphoglycerate-independent phosphoglycerate mutase;2,3-bisphosphoglycerate-dependent phosphoglycerate mutase;cofactor-independent phosphoglycerate mutase, EC 5.4.2.12
   2-phospho-D-glycerate <-> 3-phospho-D-glycerate  (system)
   Genes: YP_007784845.1

4. enolase;phosphoglycerate enolase;phosphopyruvate hydratase, EC 4.2.1.11
   2-phospho-D-glycerate <-> phosphoenolpyruvate + H2O  (system)
   Genes: YP_007782162.1 or YP_007784616.1

5. pyruvate kinase, EC 2.7.1.40
   ADP + phosphoenolpyruvate + H+ -> ATP + pyruvate  (system)
   Genes: YP_007783050.1

6. triose phosphate isomerase;D-glyceraldehyde-3-phosphate aldose-ketose-isomerase;triosephosphate isomerase;triose-phosphate isomerase, EC 5.3.1.1
   D-glyceraldehyde 3-phosphate <-> glycerone phosphate  (system)
   Genes: YP_007784838.1 or YP_007784839.1

Genes: YP_007784837.1, YP_007784845.1, YP_007782162.1, YP_007784616.1, YP_007784838.1, YP_007784839.1, YP_007783050.1

Subsystem: glycerol degradation to butanol